# Biosynthesis of cofactors - Planococcus rifietoensis
KEGG pathway prt01240
Organism: Planococcus rifietoensis (Prokaryotes > Bacteria > Bacilli > Planococcus)
Projected from a reference pathway through KEGG orthologs, so not all of it need apply to this organism.
Class: Pathway map

[Riboflavin biosynthesis, plants and bacteria, GTP => riboflavin/FMN/FAD (module M00125, complete in this genome)]
Step 1: GTP => 2,5-Diamino-6-(5-phospho-D-ribosylamino)pyrimidin-4(3H)-one. GTP + 4 H2O <=> Formate + 2,5-Diamino-6-(5-phospho-D-ribosylamino)pyrimidin-4(3H)-one + 2 Orthophosphate (R00425, EC 3.5.4.25). Catalysed by 3,4-dihydroxy 2-butanone 4-phosphate synthase / GTP cyclohydrolase II: AUC31_08070.
Step 2: 2,5-Diamino-6-(5-phospho-D-ribosylamino)pyrimidin-4(3H)-one => 5-Amino-6-(5'-phosphoribosylamino)uracil. 2,5-Diamino-6-(5-phospho-D-ribosylamino)pyrimidin-4(3H)-one + H2O <=> 5-Amino-6-(5'-phosphoribosylamino)uracil + Ammonia (R03459, EC 3.5.4.26). Catalysed by diaminohydroxyphosphoribosylaminopyrimidine deaminase / 5-amino-6-(5-phosphoribosylamino)uracil reductase: AUC31_08080.
Step 3: 5-Amino-6-(5'-phosphoribosylamino)uracil => 5-Amino-6-(5'-phospho-D-ribitylamino)uracil. 5-Amino-6-(5'-phospho-D-ribitylamino)uracil + NADP+ <=> 5-Amino-6-(5'-phosphoribosylamino)uracil + NADPH + H+ (R03458, EC 1.1.1.193). Catalysed by diaminohydroxyphosphoribosylaminopyrimidine deaminase / 5-amino-6-(5-phosphoribosylamino)uracil reductase: AUC31_08080.
Step 4: 5-Amino-6-(5'-phospho-D-ribitylamino)uracil => 5-Amino-6-(1-D-ribitylamino)uracil. 5-Amino-6-(5'-phospho-D-ribitylamino)uracil + H2O <=> 5-Amino-6-(1-D-ribitylamino)uracil + Orthophosphate (R07280, EC 3.1.3.104). Catalysed by 5-amino-6-(5-phospho-D-ribitylamino)uracil phosphatase: AUC31_16315.
Step 5: New starting compound: D-Ribulose 5-phosphate => L-3,4-Dihydroxybutan-2-one 4-phosphate. D-Ribulose 5-phosphate <=> L-3,4-Dihydroxybutan-2-one 4-phosphate + Formate (R07281, EC 4.1.99.12). Catalysed by 3,4-dihydroxy 2-butanone 4-phosphate synthase / GTP cyclohydrolase II: AUC31_08070.
Step 6: 5-Amino-6-(1-D-ribitylamino)uracil + L-3,4-Dihydroxybutan-2-one 4-phosphate => 6,7-Dimethyl-8-(D-ribityl)lumazine. 5-Amino-6-(1-D-ribitylamino)uracil + L-3,4-Dihydroxybutan-2-one 4-phosphate <=> 6,7-Dimethyl-8-(D-ribityl)lumazine + 2 H2O + Orthophosphate (R04457, EC 2.5.1.78). Catalysed by 6,7-dimethyl-8-ribityllumazine synthase: ribH (AUC31_08065).
Step 7: 6,7-Dimethyl-8-(D-ribityl)lumazine => Riboflavin. 2 6,7-Dimethyl-8-(D-ribityl)lumazine <=> Riboflavin + 5-Amino-6-(1-D-ribitylamino)uracil (R00066, EC 2.5.1.9). Catalysed by riboflavin synthase: AUC31_08075.
Step 8: Riboflavin => FMN. ATP + Riboflavin <=> ADP + FMN (R00549, EC 2.7.1.26). Catalysed by riboflavin kinase / FMN adenylyltransferase: AUC31_00225.
Step 9: FMN => FAD. ATP + FMN <=> Diphosphate + FAD (R00161, EC 2.7.7.2). Catalysed by riboflavin kinase / FMN adenylyltransferase: AUC31_00225.

[Menaquinone biosynthesis, chorismate (+ polyprenyl-PP) => menaquinol (module M00116, complete in this genome)]
Step 1: Chorismate <=> Isochorismate (R01717, EC 5.4.4.2). Catalysed by menaquinone-specific isochorismate synthase: AUC31_03915.
Step 2: Isochorismate => 2-Succinyl-5-enolpyruvyl-6-hydroxy-3-cyclohexene-1-carboxylate. Isochorismate + 2-Oxoglutarate <=> 2-Succinyl-5-enolpyruvyl-6-hydroxy-3-cyclohexene-1-carboxylate + CO2 (R08165, EC 2.2.1.9). Catalysed by 2-succinyl-5-enolpyruvyl-6-hydroxy-3-cyclohexene-1-carboxylate synthase: AUC31_03910.
Step 3: 2-Succinyl-5-enolpyruvyl-6-hydroxy-3-cyclohexene-1-carboxylate => (1R,6R)-6-Hydroxy-2-succinylcyclohexa-2,4-diene-1-carboxylate. 2-Succinyl-5-enolpyruvyl-6-hydroxy-3-cyclohexene-1-carboxylate <=> (1R,6R)-6-Hydroxy-2-succinylcyclohexa-2,4-diene-1-carboxylate + Pyruvate (R08166, EC 4.2.99.20). Catalysed by 2-succinyl-6-hydroxy-2,4-cyclohexadiene-1-carboxylate synthase: AUC31_03905.
Step 4: (1R,6R)-6-Hydroxy-2-succinylcyclohexa-2,4-diene-1-carboxylate => 2-Succinylbenzoate. 2-Succinylbenzoate + H2O <=> (1R,6R)-6-Hydroxy-2-succinylcyclohexa-2,4-diene-1-carboxylate (R04031, EC 4.2.1.113). Catalysed by o-succinylbenzoate synthase: AUC31_03890.
Step 5: 2-Succinylbenzoate => 2-Succinylbenzoyl-CoA. ATP + 2-Succinylbenzoate + CoA <=> AMP + Diphosphate + 2-Succinylbenzoyl-CoA (R04030, EC 6.2.1.26). Catalysed by o-succinylbenzoate---CoA ligase: AUC31_03895.
Step 6: 2-Succinylbenzoyl-CoA => 1,4-Dihydroxy-2-naphthoyl-CoA. 2-Succinylbenzoyl-CoA <=> 1,4-Dihydroxy-2-naphthoyl-CoA + H2O (R07263, EC 4.1.3.36). Catalysed by naphthoate synthase: AUC31_03900.
Step 7: 1,4-Dihydroxy-2-naphthoyl-CoA => 1,4-Dihydroxy-2-naphthoate. 1,4-Dihydroxy-2-naphthoyl-CoA + H2O <=> 1,4-Dihydroxy-2-naphthoate + CoA (R07262, EC 3.1.2.28). Catalysed by 1,4-dihydroxy-2-naphthoyl-CoA hydrolase: AUC31_08695.
Step 8: 1,4-Dihydroxy-2-naphthoate + all-trans-Polyprenyl diphosphate => Demethylmenaquinol. all-trans-Polyprenyl diphosphate + 1,4-Dihydroxy-2-naphthoate <=> Demethylmenaquinol + Diphosphate + CO2 (R10757, EC 2.5.1.74). Catalysed by 1,4-dihydroxy-2-naphthoate polyprenyltransferase: AUC31_03920.
Step 9: Demethylmenaquinol => Menaquinol. Demethylmenaquinol + S-Adenosyl-L-methionine <=> Menaquinol + S-Adenosyl-L-homocysteine (R09736, EC 2.1.1.163). Catalysed by demethylmenaquinone methyltransferase / 2-methoxy-6-polyprenyl-1,4-benzoquinol methylase: AUC31_00670.

[Heme biosynthesis, bacteria, glutamyl-tRNA => coproporphyrin III => heme (module M00926, complete in this genome)]
Step 1: L-Glutamyl-tRNA(Glu) => (S)-4-Amino-5-oxopentanoate. L-Glutamyl-tRNA(Glu) + NADPH + H+ <=> (S)-4-Amino-5-oxopentanoate + tRNA(Glu) + NADP+ (R04109, EC 1.2.1.70). Catalysed by glutamyl-tRNA reductase: AUC31_03165.
Step 2: (S)-4-Amino-5-oxopentanoate => 5-Aminolevulinate. 5-Aminolevulinate <=> (S)-4-Amino-5-oxopentanoate (R02272, EC 5.4.3.8). Catalysed by glutamate-1-semialdehyde 2,1-aminomutase: AUC31_03140, AUC31_05085.
Step 3: 5-Aminolevulinate => Porphobilinogen. 2 5-Aminolevulinate <=> Porphobilinogen + 2 H2O (R00036, EC 4.2.1.24). Catalysed by porphobilinogen synthase: AUC31_03145.
Step 4: Porphobilinogen => Hydroxymethylbilane. 4 Porphobilinogen + H2O <=> Hydroxymethylbilane + 4 Ammonia (R00084, EC 2.5.1.61). Catalysed by hydroxymethylbilane synthase: AUC31_03155.
Step 5: Hydroxymethylbilane => Uroporphyrinogen III. Hydroxymethylbilane <=> Uroporphyrinogen III + H2O (R03165, EC 4.2.1.75). Catalysed by uroporphyrinogen-III synthase: AUC31_03150.
Step 6: Uroporphyrinogen III => Coproporphyrinogen III. Uroporphyrinogen III <=> Coproporphyrinogen III + 4 CO2 (R03197, EC 4.1.1.37). Catalysed by uroporphyrinogen decarboxylase: AUC31_04680.
Step 7: Coproporphyrinogen III => Coproporphyrin III. Coproporphyrinogen III + 3 Oxygen <=> Coproporphyrin III + 3 Hydrogen peroxide (R04178, EC 1.3.3.15). Catalysed by protoporphyrinogen/coproporphyrinogen III oxidase: AUC31_08710.
Step 8: Coproporphyrin III => Fe-coproporphyrin III. Fe-coproporphyrin III + 2 H+ <=> Coproporphyrin III + Fe2+ (R11329, EC 4.99.1.9). Catalysed by protoporphyrin/coproporphyrin ferrochelatase: AUC31_04675.
Step 9: Fe-coproporphyrin III => Heme. Fe-coproporphyrin III + 2 Hydrogen peroxide <=> Heme + 2 CO2 + 4 H2O (R11522, EC 1.3.98.5). Catalysed by hydrogen peroxide-dependent heme synthase: AUC31_13850.

[Tetrahydrofolate biosynthesis, GTP => THF (module M00126, complete in this genome)]
Step 1: GTP => Formamidopyrimidine nucleoside triphosphate. GTP + H2O <=> Formamidopyrimidine nucleoside triphosphate (R00428, EC 3.5.4.16). Catalysed by GTP cyclohydrolase IA: AUC31_00655.
Step 2: Formamidopyrimidine nucleoside triphosphate => 2,5-Diaminopyrimidine nucleoside triphosphate. Formamidopyrimidine nucleoside triphosphate + H2O <=> 2,5-Diaminopyrimidine nucleoside triphosphate + Formate (R05046, EC 3.5.4.16). Catalysed by GTP cyclohydrolase IA: AUC31_00655.
Step 3: 2,5-Diaminopyrimidine nucleoside triphosphate <=> 2,5-Diamino-6-(5'-triphosphoryl-3',4'-trihydroxy-2'-oxopentyl)-amino-4-oxopyrimidine (R05048, EC 3.5.4.16). Catalysed by GTP cyclohydrolase IA: AUC31_00655.
Step 4: 2,5-Diamino-6-(5'-triphosphoryl-3',4'-trihydroxy-2'-oxopentyl)-amino-4-oxopyrimidine => 7,8-Dihydroneopterin 3'-triphosphate. 7,8-Dihydroneopterin 3'-triphosphate + H2O <=> 2,5-Diamino-6-(5'-triphosphoryl-3',4'-trihydroxy-2'-oxopentyl)-amino-4-oxopyrimidine (R04639, EC 3.5.4.16). Catalysed by GTP cyclohydrolase IA: AUC31_00655.
Step 5: 7,8-Dihydroneopterin 3'-triphosphate => Dihydroneopterin phosphate. Reaction R04638. No gene is listed for this step.
Step 6: Dihydroneopterin phosphate => 7,8-Dihydroneopterin. Reaction R04621. No gene is listed for this step.
  Alternative to steps 5-6: 7,8-Dihydroneopterin 3'-triphosphate => 7,8-Dihydroneopterin. 7,8-Dihydroneopterin 3'-triphosphate + 3 H2O <=> 7,8-Dihydroneopterin + 3 Orthophosphate (R04620, EC 3.1.3.1). Catalysed by alkaline phosphatase: AUC31_10820.
Step 7: 7,8-Dihydroneopterin => 6-(Hydroxymethyl)-7,8-dihydropterin. 7,8-Dihydroneopterin <=> Glycolaldehyde + 6-(Hydroxymethyl)-7,8-dihydropterin (R03504, EC 4.1.2.25). Catalysed by 7,8-dihydroneopterin aldolase/epimerase/oxygenase: AUC31_09940.
Step 8: 6-(Hydroxymethyl)-7,8-dihydropterin => 6-Hydroxymethyl-7,8-dihydropterin diphosphate. ATP + 6-(Hydroxymethyl)-7,8-dihydropterin <=> AMP + 6-Hydroxymethyl-7,8-dihydropterin diphosphate (R03503, EC 2.7.6.3). Catalysed by 2-amino-4-hydroxy-6-hydroxymethyldihydropteridine diphosphokinase: AUC31_09935.
Step 9: From the product of step 7: 6-(Hydroxymethyl)-7,8-dihydropterin => Dihydropteroate. 6-(Hydroxymethyl)-7,8-dihydropterin + 4-Aminobenzoate <=> Dihydropteroate + H2O (R03066, EC 2.5.1.15). Catalysed by dihydropteroate synthase: AUC31_09945.
Step 10: From the product of step 8: 6-Hydroxymethyl-7,8-dihydropterin diphosphate => Dihydropteroate. 6-Hydroxymethyl-7,8-dihydropterin diphosphate + 4-Aminobenzoate <=> Diphosphate + Dihydropteroate (R03067, EC 2.5.1.15). Catalysed by dihydropteroate synthase: AUC31_09945.
Step 11: Dihydropteroate => Dihydrofolate. ATP + Dihydropteroate + L-Glutamate <=> ADP + Orthophosphate + Dihydrofolate (R02237, EC 6.3.2.12, 6.3.2.17). Catalysed by dihydrofolate synthase / folylpolyglutamate synthase: AUC31_03115.
Step 12: Dihydrofolate <=> Tetrahydrofolate. Tetrahydrofolate + NAD+ <=> Dihydrofolate + NADH + H+ (R00936, EC 1.5.1.3). Catalysed by dihydrofolate reductase: AUC31_01080. Alternatively: Tetrahydrofolate + NADP+ <=> Dihydrofolate + NADPH + H+ (R00939, EC 1.5.1.3). Catalysed by dihydrofolate reductase: AUC31_01080.

[NAD biosynthesis, aspartate => quinolinate => NAD (module M00115, complete in this genome)]
Step 1: L-Aspartate => Iminoaspartate. L-Aspartate + Oxygen <=> Iminoaspartate + Hydrogen peroxide (R00481, EC 1.4.3.16). Catalysed by L-aspartate oxidase: AUC31_06180. Alternatively: L-Aspartate + NAD+ <=> Iminoaspartate + NADH + H+ (R07410, EC 1.4.1.21). Catalysed by aspartate dehydrogenase: AUC31_06360. Alternatively: L-Aspartate + NADP+ <=> Iminoaspartate + NADPH + H+ (R07407, EC 1.4.1.21). Catalysed by aspartate dehydrogenase: AUC31_06360.
Step 2: Iminoaspartate => Quinolinate. Quinolinate + 2 H2O + Orthophosphate <=> Iminoaspartate + Glycerone phosphate (R04292, EC 2.5.1.72). Catalysed by quinolinate synthase: AUC31_06170.
Step 3: Quinolinate => Nicotinate D-ribonucleotide. Nicotinate D-ribonucleotide + Diphosphate + CO2 <=> Quinolinate + 5-Phospho-alpha-D-ribose 1-diphosphate (R03348, EC 2.4.2.19). Catalysed by nicotinate-nucleotide pyrophosphorylase (carboxylating): AUC31_06175.
Step 4: Nicotinate D-ribonucleotide => Deamino-NAD+. ATP + Nicotinate D-ribonucleotide <=> Diphosphate + Deamino-NAD+ (R03005, EC 2.7.7.18). Catalysed by nicotinate-nucleotide adenylyltransferase: nadD (AUC31_02765).
Step 5: Deamino-NAD+ => NAD+. ATP + Deamino-NAD+ + Ammonia <=> AMP + Diphosphate + NAD+ (R00189, EC 6.3.1.5). Catalysed by NAD+ synthase: AUC31_05525.

[Pyrimidine ribonucleotide biosynthesis, UMP => UDP/UTP,CDP/CTP (module M00052, complete in this genome)]
Step 1: UMP <=> UDP. ATP + UMP <=> ADP + UDP (R00158, EC 2.7.4.22). Catalysed by uridylate kinase: pyrH (AUC31_00145), pyrH (AUC31_02010).
Step 2: UDP <=> UTP. ATP + UDP <=> ADP + UTP (R00156, EC 2.7.4.6). Catalysed by nucleoside-diphosphate kinase: AUC31_00680.
Step 3: UTP => CTP. ATP + UTP + Ammonia <=> ADP + Orthophosphate + CTP (R00571, EC 6.3.4.2). Catalysed by CTP synthase: AUC31_14015. Alternatively: ATP + UTP + L-Glutamine + H2O <=> ADP + Orthophosphate + CTP + L-Glutamate (R00573, EC 6.3.4.2). Catalysed by CTP synthase: AUC31_14015.
Step 4: CTP <=> CDP. ATP + CDP <=> ADP + CTP (R00570, EC 2.7.4.6). Catalysed by nucleoside-diphosphate kinase: AUC31_00680.

[Pantothenate biosynthesis, valine/L-aspartate => pantothenate (module M00119, complete in this genome)]
Step 1: L-Valine <=> 3-Methyl-2-oxobutanoic acid. L-Valine + 2-Oxoglutarate <=> 3-Methyl-2-oxobutanoic acid + L-Glutamate (R01214, EC 2.6.1.42). Catalysed by branched-chain amino acid aminotransferase: AUC31_09690, AUC31_10805.
Step 2: 3-Methyl-2-oxobutanoic acid => 2-Dehydropantoate. 5,10-Methylenetetrahydrofolate + 3-Methyl-2-oxobutanoic acid + H2O <=> Tetrahydrofolate + 2-Dehydropantoate (R01226, EC 2.1.2.11). Catalysed by 3-methyl-2-oxobutanoate hydroxymethyltransferase: AUC31_10950.
Step 3: 2-Dehydropantoate => (R)-Pantoate. (R)-Pantoate + NADP+ <=> 2-Dehydropantoate + NADPH + H+ (R02472, EC 1.1.1.169). Catalysed by 2-dehydropantoate 2-reductase: AUC31_05640, AUC31_08435, AUC31_16950.
Step 4: New starting compound: L-Aspartate => beta-Alanine. L-Aspartate <=> beta-Alanine + CO2 (R00489, EC 4.1.1.11). Catalysed by aspartate 1-decarboxylase: AUC31_00790.
Step 5: (R)-Pantoate + beta-Alanine => Pantothenate. ATP + (R)-Pantoate + beta-Alanine <=> AMP + Diphosphate + Pantothenate (R02473, EC 6.3.2.1). Catalysed by pantoate--beta-alanine ligase: AUC31_00785.

[Coenzyme A biosynthesis, pantothenate => CoA (module M00120, complete in this genome)]
Step 1: Pantothenate => D-4'-Phosphopantothenate. ATP + Pantothenate <=> ADP + D-4'-Phosphopantothenate (R03018, EC 2.7.1.33). Catalysed by type III pantothenate kinase: AUC31_09965; type II pantothenate kinase: AUC31_08720.
Step 2: D-4'-Phosphopantothenate => (R)-4'-Phosphopantothenoyl-L-cysteine. CTP + D-4'-Phosphopantothenate + L-Cysteine <=> CMP + Diphosphate + (R)-4'-Phosphopantothenoyl-L-cysteine (R04231, EC 6.3.2.5). Catalysed by phosphopantothenoylcysteine decarboxylase / phosphopantothenate---cysteine ligase: AUC31_17155.
Step 3: (R)-4'-Phosphopantothenoyl-L-cysteine => Pantetheine 4'-phosphate. (R)-4'-Phosphopantothenoyl-L-cysteine <=> Pantetheine 4'-phosphate + CO2 (R03269, EC 4.1.1.36). Catalysed by phosphopantothenoylcysteine decarboxylase / phosphopantothenate---cysteine ligase: AUC31_17155.
Step 4: Pantetheine 4'-phosphate => Dephospho-CoA. ATP + Pantetheine 4'-phosphate <=> Diphosphate + Dephospho-CoA (R03035, EC 2.7.7.3). Catalysed by pantetheine-phosphate adenylyltransferase: coaD (AUC31_16910).
Step 5: Dephospho-CoA => CoA. ATP + Dephospho-CoA <=> ADP + CoA (R00130, EC 2.7.1.24). Catalysed by dephospho-CoA kinase: AUC31_03415.

[Adenine ribonucleotide biosynthesis, IMP => ADP,ATP (module M00049, complete in this genome)]
Step 1: IMP => N6-(1,2-Dicarboxyethyl)-AMP. GTP + IMP + L-Aspartate <=> GDP + Orthophosphate + N6-(1,2-Dicarboxyethyl)-AMP (R01135, EC 6.3.4.4). Catalysed by adenylosuccinate synthase: AUC31_10430.
Step 2: N6-(1,2-Dicarboxyethyl)-AMP => AMP. N6-(1,2-Dicarboxyethyl)-AMP <=> Fumarate + AMP (R01083, EC 4.3.2.2). Catalysed by adenylosuccinate lyase: AUC31_05460.
Step 3: AMP => ADP. ATP + AMP <=> 2 ADP (R00127, EC 2.7.4.3). Catalysed by adenylate kinase: AUC31_09540.
Step 4: ADP => ATP. ATP + NDP <=> ADP + Nucleoside triphosphate (R00331, EC 2.7.4.6). Catalysed by nucleoside-diphosphate kinase: AUC31_00680.

[C1-unit interconversion, prokaryotes (module M00140, complete in this genome)]
Step 1: Tetrahydrofolate => 5,10-Methylenetetrahydrofolate. 5,10-Methylenetetrahydrofolate + Glycine + H2O <=> Tetrahydrofolate + L-Serine (R00945, EC 2.1.2.1). Catalysed by glycine hydroxymethyltransferase: AUC31_14095.
Step 2: 5,10-Methylenetetrahydrofolate <=> 5,10-Methenyltetrahydrofolate. 5,10-Methylenetetrahydrofolate + NADP+ <=> 5,10-Methenyltetrahydrofolate + NADPH (R01220, EC 1.5.1.5). Catalysed by methylenetetrahydrofolate dehydrogenase (NADP+) / methenyltetrahydrofolate cyclohydrolase: AUC31_02350.
Step 3: 5,10-Methenyltetrahydrofolate <=> 10-Formyltetrahydrofolate. 5,10-Methenyltetrahydrofolate + H2O <=> 10-Formyltetrahydrofolate + H+ (R01655, EC 3.5.4.9). Catalysed by methylenetetrahydrofolate dehydrogenase (NADP+) / methenyltetrahydrofolate cyclohydrolase: AUC31_02350.
Step 4: 10-Formyltetrahydrofolate => Tetrahydrofolate. Tetrahydrofolate + Formate + ATP <=> ADP + Orthophosphate + 10-Formyltetrahydrofolate (R00943, EC 6.3.4.3). Catalysed by formate--tetrahydrofolate ligase: AUC31_08675.

[Lipoic acid biosynthesis, animals and bacteria, octanoyl-ACP => dihydrolipoyl-H => dihydrolipoyl-E2 (module M00883, complete in this genome)]
Step 1: Octanoyl-[acp] => [Glycine cleavage system H]-N6-octanoyl-L-lysine. Octanoyl-[acp] + Glycine cleavage system H <=> [Glycine cleavage system H]-N6-octanoyl-L-lysine + Acyl-carrier protein (R12428, EC 2.3.1.181). Catalysed by lipoyl(octanoyl) transferase: AUC31_13440.
Step 2: [Glycine cleavage system H]-N6-octanoyl-L-lysine => Dihydrolipoylprotein. [Glycine cleavage system H]-N6-octanoyl-L-lysine + [Fe-S] cluster scaffold protein carrying a [4Fe-4S]2+ cluster + 2 S-Adenosyl-L-methionine + 2 Reduced [2Fe-2S] ferredoxin + 8 H+ <=> Dihydrolipoylprotein + [Fe-S] cluster scaffold protein + 2 Hydrogen sulfide + 4 Fe2+ + 2 L-Methionine + 2 5'-Deoxyadenosine + 2 Oxidized [2Fe-2S] ferredoxin (R12424, EC 2.8.1.8). Catalysed by lipoyl synthase: AUC31_13445.
Step 3: Dihydrolipoylprotein => Enzyme N6-(dihydrolipoyl)lysine. Dihydrolipoylprotein + Lipoyl-carrier protein E2 <=> Glycine cleavage system H + Enzyme N6-(dihydrolipoyl)lysine (R12432, EC 2.3.1.204). Catalysed by lipoyl-[GcvH]:protein N-lipoyltransferase: AUC31_13855.

[Heme biosynthesis, plants and bacteria, glutamate => heme (module M00121, partly present)]
Step 1: L-Glutamate => L-Glutamyl-tRNA(Glu). tRNA(Glu) + L-Glutamate + ATP <=> L-Glutamyl-tRNA(Glu) + Diphosphate + AMP (R05578, EC 6.1.1.24). Catalysed by nondiscriminating glutamyl-tRNA synthetase: AUC31_09795.
Step 2: L-Glutamyl-tRNA(Glu) => (S)-4-Amino-5-oxopentanoate. Reaction R04109 (AUC31_03165), as in step 1 of module M00926.
Step 3: (S)-4-Amino-5-oxopentanoate => 5-Aminolevulinate. Reaction R02272 (AUC31_03140, AUC31_05085), as in step 2 of module M00926.
Step 4: 5-Aminolevulinate => Porphobilinogen. Reaction R00036 (AUC31_03145), as in step 3 of module M00926.
Step 5: Porphobilinogen => Hydroxymethylbilane. Reaction R00084 (AUC31_03155), as in step 4 of module M00926.
Step 6: Hydroxymethylbilane => Uroporphyrinogen III. Reaction R03165 (AUC31_03150), as in step 5 of module M00926.
Step 7: Uroporphyrinogen III => Coproporphyrinogen III. Reaction R03197 (AUC31_04680), as in step 6 of module M00926.
Step 8: Coproporphyrinogen III => Protoporphyrinogen IX. Coproporphyrinogen III + 2 S-Adenosyl-L-methionine <=> Protoporphyrinogen IX + 2 CO2 + 2 L-Methionine + 2 5'-Deoxyadenosine (R06895, EC 1.3.98.3). Catalysed by oxygen-independent coproporphyrinogen III oxidase: AUC31_02715.
Step 9: Protoporphyrinogen IX => Protoporphyrin. Protoporphyrinogen IX + 3 Oxygen <=> Protoporphyrin + 3 Hydrogen peroxide (R03222, EC 1.3.3.4). Catalysed by protoporphyrinogen/coproporphyrinogen III oxidase: AUC31_08710.
Step 10: Protoporphyrin => Heme. Protoporphyrin + Fe2+ <=> Heme + 2 H+ (R00310, EC 4.98.1.1). Catalysed by protoporphyrin/coproporphyrin ferrochelatase: AUC31_04675.

[Cobalamin biosynthesis, cobyrinate a,c-diamide => cobalamin (module M00122, partly present)]
Step 1: Cob(II)yrinate a,c diamide => Adenosyl cobyrinate a,c diamide. 2 ATP + 2 Cob(II)yrinate a,c diamide + [Reduced NADPH---hemoprotein reductase] <=> 2 Triphosphate + 2 Adenosyl cobyrinate a,c diamide + [Oxidized NADPH---hemoprotein reductase] (R12184, EC 2.5.1.17). Catalysed by cob(I)alamin adenosyltransferase: AUC31_05070, AUC31_06060, AUC31_13950.
Step 2: Adenosyl cobyrinate a,c diamide => Adenosyl cobyrinate hexaamide. Adenosyl cobyrinate a,c diamide + 4 L-Glutamine + 4 ATP + 4 H2O <=> Adenosyl cobyrinate hexaamide + 4 L-Glutamate + 4 Orthophosphate + 4 ADP (R05225, EC 6.3.5.10). Catalysed by adenosylcobyric acid synthase: AUC31_11370.
Step 3: Adenosyl cobyrinate hexaamide => Adenosyl cobinamide. ATP + Adenosyl cobyrinate hexaamide + (R)-1-Aminopropan-2-ol <=> ADP + Orthophosphate + Adenosyl cobinamide (R07302, EC 6.3.1.10). Catalysed by adenosylcobinamide-phosphate synthase: AUC31_13920.
Step 4: Adenosyl cobinamide => Adenosyl cobinamide phosphate. Adenosyl cobinamide + ATP <=> Adenosyl cobinamide phosphate + ADP (R05221, EC 2.7.1.156). Catalysed by adenosylcobinamide kinase / adenosylcobinamide-phosphate guanylyltransferase: AUC31_13930, AUC31_13945. Alternatively: Adenosyl cobinamide + GTP <=> Adenosyl cobinamide phosphate + GDP (R06558, EC 2.7.1.156). Catalysed by adenosylcobinamide kinase / adenosylcobinamide-phosphate guanylyltransferase: AUC31_13930, AUC31_13945.
  Alternative to steps 3-4: Adenosyl cobyrinate hexaamide => Adenosyl cobinamide phosphate. Adenosyl cobyrinate hexaamide + D-1-Aminopropan-2-ol O-phosphate + ATP <=> Adenosyl cobinamide phosphate + ADP + Orthophosphate (R06529, EC 6.3.1.10). Catalysed by adenosylcobinamide-phosphate synthase: AUC31_13920.
Step 5: Adenosyl cobinamide phosphate => Adenosine-GDP-cobinamide. Adenosyl cobinamide phosphate + GTP <=> Adenosine-GDP-cobinamide + Diphosphate (R05222, EC 2.7.7.62). Catalysed by adenosylcobinamide kinase / adenosylcobinamide-phosphate guanylyltransferase: AUC31_13930, AUC31_13945.
Step 6: New starting compound: Dimethylbenzimidazole => N1-(5-Phospho-alpha-D-ribosyl)-5,6-dimethylbenzimidazole. Reaction R04148. No gene is listed for this step.
Step 7: N1-(5-Phospho-alpha-D-ribosyl)-5,6-dimethylbenzimidazole => alpha-Ribazole. N1-(5-Phospho-alpha-D-ribosyl)-5,6-dimethylbenzimidazole + H2O <=> alpha-Ribazole + Orthophosphate (R04594, EC 3.1.3.73). Catalysed by alpha-ribazole phosphatase: AUC31_13940.
Step 8: Adenosine-GDP-cobinamide + alpha-Ribazole => Cobamide coenzyme. Cobamide coenzyme + GMP <=> Adenosine-GDP-cobinamide + alpha-Ribazole (R05223, EC 2.7.8.26). Catalysed by adenosylcobinamide-GDP ribazoletransferase: AUC31_13935.

[Pimeloyl-ACP biosynthesis, BioC-BioH pathway, malonyl-ACP => pimeloyl-ACP (module M00572, partly present)]
Step 1: Malonyl-[acyl-carrier protein] => Malonyl-[acp] methyl ester. Reaction R09543. No gene is listed for this step.
Step 2: Malonyl-[acp] methyl ester => 3-Ketoglutaryl-[acp] methyl ester. Malonyl-[acp] methyl ester + Malonyl-[acyl-carrier protein] <=> 3-Ketoglutaryl-[acp] methyl ester + CO2 + Acyl-carrier protein (R10115, EC 2.3.1.179). Catalysed by 3-oxoacyl-[acyl-carrier-protein] synthase II: AUC31_16345.
Step 3: 3-Ketoglutaryl-[acp] methyl ester => 3-Hydroxyglutaryl-[acp] methyl ester. 3-Ketoglutaryl-[acp] methyl ester + NADPH + H+ <=> 3-Hydroxyglutaryl-[acp] methyl ester + NADP+ (R10116, EC 1.1.1.100). Catalysed by 3-oxoacyl-[acyl-carrier protein] reductase: AUC31_00295, AUC31_05925, AUC31_08315, AUC31_17250.
Step 4: 3-Hydroxyglutaryl-[acp] methyl ester => Enoylglutaryl-[acp] methyl ester. 3-Hydroxyglutaryl-[acp] methyl ester <=> Enoylglutaryl-[acp] methyl ester + H2O (R10117, EC 4.2.1.59). Catalysed by 3-hydroxyacyl-[acyl-carrier-protein] dehydratase: AUC31_14185.
Step 5: Enoylglutaryl-[acp] methyl ester => Glutaryl-[acp] methyl ester. Enoylglutaryl-[acp] methyl ester + NADPH + H+ <=> Glutaryl-[acp] methyl ester + NADP+ (R10118, EC 1.3.1.10). Catalysed by enoyl-[acyl-carrier protein] reductase I: AUC31_16475.
Step 6: Glutaryl-[acp] methyl ester => 3-Ketopimeloyl-[acp] methyl ester. Glutaryl-[acp] methyl ester + Malonyl-[acyl-carrier protein] <=> 3-Ketopimeloyl-[acp] methyl ester + CO2 + Acyl-carrier protein (R10119, EC 2.3.1.179). Catalysed by 3-oxoacyl-[acyl-carrier-protein] synthase II: AUC31_16345.
Step 7: 3-Ketopimeloyl-[acp] methyl ester => 3-Hydroxypimeloyl-[acp] methyl ester. 3-Ketopimeloyl-[acp] methyl ester + NADPH + H+ <=> 3-Hydroxypimeloyl-[acp] methyl ester + NADP+ (R10120, EC 1.1.1.100). Catalysed by 3-oxoacyl-[acyl-carrier protein] reductase: AUC31_00295, AUC31_05925, AUC31_08315, AUC31_17250.
Step 8: 3-Hydroxypimeloyl-[acp] methyl ester => Enoylpimeloyl-[acp] methyl ester. 3-Hydroxypimeloyl-[acp] methyl ester <=> Enoylpimeloyl-[acp] methyl ester + H2O (R10121, EC 4.2.1.59). Catalysed by 3-hydroxyacyl-[acyl-carrier-protein] dehydratase: AUC31_14185.
Step 9: Enoylpimeloyl-[acp] methyl ester => Pimeloyl-[acyl-carrier protein] methyl ester. Enoylpimeloyl-[acp] methyl ester + NADPH + H+ <=> Pimeloyl-[acyl-carrier protein] methyl ester + NADP+ (R10122, EC 1.3.1.10). Catalysed by enoyl-[acyl-carrier protein] reductase I: AUC31_16475.
Step 10: Pimeloyl-[acyl-carrier protein] methyl ester => Pimeloyl-[acyl-carrier protein]. Reaction R09725. No gene is listed for this step.

[De novo pyrimidine biosynthesis, glutamine (+ PRPP) => UMP (module M00051, partly present)]
Step 1: L-Glutamine => Carbamoyl phosphate. 2 ATP + L-Glutamine + HCO3- + H2O <=> 2 ADP + Orthophosphate + L-Glutamate + Carbamoyl phosphate (R00575, EC 6.3.5.5). Catalysed by carbamoyl-phosphate synthase large subunit: AUC31_10010, AUC31_17090; carbamoyl-phosphate synthase small subunit: AUC31_10005, AUC31_17085.
Step 2: Carbamoyl phosphate => N-Carbamoyl-L-aspartate. Carbamoyl phosphate + L-Aspartate <=> Orthophosphate + N-Carbamoyl-L-aspartate (R01397, EC 2.1.3.2). Catalysed by aspartate carbamoyltransferase catalytic subunit: AUC31_17075.
Step 3: N-Carbamoyl-L-aspartate => (S)-Dihydroorotate. (S)-Dihydroorotate + H2O <=> N-Carbamoyl-L-aspartate (R01993, EC 3.5.2.3). Catalysed by dihydroorotase: AUC31_17080.
Step 4: (S)-Dihydroorotate => Orotate. (S)-Dihydroorotate + NAD+ <=> Orotate + H+ + NADH (R01869, EC 1.3.1.14). Catalysed by dihydroorotate dehydrogenase electron transfer subunit: AUC31_17095; dihydroorotate dehydrogenase (NAD+) catalytic subunit: AUC31_17100.
Step 5: Orotate + 5-Phospho-alpha-D-ribose 1-diphosphate => Orotidine 5'-phosphate. Orotidine 5'-phosphate + Diphosphate <=> Orotate + 5-Phospho-alpha-D-ribose 1-diphosphate (R01870, EC 2.4.2.10). Catalysed by orotate phosphoribosyltransferase: AUC31_17110.
Step 6: Orotidine 5'-phosphate => UMP. Orotidine 5'-phosphate <=> UMP + CO2 (R00965, EC 4.1.1.23). Catalysed by orotidine-5'-phosphate decarboxylase: AUC31_17105.

[NAD biosynthesis, tryptophan => quinolinate => NAD (module M00912, partly present)]
Step 1: L-Tryptophan => L-Formylkynurenine. L-Tryptophan + Oxygen <=> L-Formylkynurenine (R00678, EC 1.13.11.11). Catalysed by tryptophan 2,3-dioxygenase: AUC31_13630.
Step 2: L-Formylkynurenine => L-Kynurenine. L-Formylkynurenine + H2O <=> Formate + L-Kynurenine (R01959, EC 3.5.1.9). Catalysed by arylformamidase: AUC31_04815.
Step 3: L-Kynurenine => 3-Hydroxy-L-kynurenine. Reaction R01960. No gene is listed for this step.
Step 4: 3-Hydroxy-L-kynurenine => 3-Hydroxyanthranilate. 3-Hydroxy-L-kynurenine + H2O <=> 3-Hydroxyanthranilate + L-Alanine (R02668, EC 3.7.1.3). Catalysed by kynureninase: AUC31_04820.
Step 5: 3-Hydroxyanthranilate => 2-Amino-3-carboxymuconate semialdehyde. Reaction R02665. No gene is listed for this step.
Step 6: 2-Amino-3-carboxymuconate semialdehyde => Quinolinate. Quinolinate + H2O <=> 2-Amino-3-carboxymuconate semialdehyde (R04293). Non-enzymatic.
Step 7: Quinolinate => Nicotinate D-ribonucleotide. Reaction R03348 (AUC31_06175), as in step 3 of module M00115.
Step 8: Nicotinate D-ribonucleotide => Deamino-NAD+. Reaction R03005 (nadD), as in step 4 of module M00115.
Step 9: Deamino-NAD+ => NAD+. Reaction R00189 (AUC31_05525), as in step 5 of module M00115.

[Further reactions]
  Adenylyl-[sulfur-carrier protein] => Thiocarboxy-[sulfur-carrier protein]. [Enzyme]-S-sulfanylcysteine + Adenylyl-[sulfur-carrier protein] + Reduced acceptor <=> AMP + Thiocarboxy-[sulfur-carrier protein] + [Enzyme]-cysteine + Acceptor (R07461, EC 2.8.1.4). Catalysed by tRNA uracil 4-sulfurtransferase: AUC31_03605.
  4-Amino-5-hydroxymethyl-2-methylpyrimidine diphosphate + 2-(2-Carboxy-4-methylthiazol-5-yl)ethyl phosphate => Thiamin monophosphate. 4-Amino-5-hydroxymethyl-2-methylpyrimidine diphosphate + 2-(2-Carboxy-4-methylthiazol-5-yl)ethyl phosphate <=> Thiamin monophosphate + Diphosphate + CO2 (R10712, EC 2.5.1.3). Catalysed by thiamine-phosphate pyrophosphorylase: thiE (AUC31_14420).
  2-Methoxy-6-all-trans-polyprenyl-1,4-benzoquinol => 5-Methoxy-2-methyl-3-(all-trans-polyprenyl)benzene-1,4-diol. S-Adenosyl-L-methionine + 2-Methoxy-6-all-trans-polyprenyl-1,4-benzoquinol <=> S-Adenosyl-L-homocysteine + 5-Methoxy-2-methyl-3-(all-trans-polyprenyl)benzene-1,4-diol (R09737, EC 2.1.1.201). Catalysed by demethylmenaquinone methyltransferase / 2-methoxy-6-polyprenyl-1,4-benzoquinol methylase: AUC31_00670.
  D-Glucose 1-phosphate => UDP-glucose. UTP + D-Glucose 1-phosphate <=> Diphosphate + UDP-glucose (R00289, EC 2.7.7.9). Catalysed by UTP--glucose-1-phosphate uridylyltransferase: AUC31_15630.
  Thiamin monophosphate => Thiamine. Thiamin monophosphate + H2O <=> Thiamine + Orthophosphate (R02135, EC 3.1.3.1). Catalysed by alkaline phosphatase: AUC31_10820.
  Thiamine => Thiamin diphosphate. ATP + Thiamine <=> AMP + Thiamin diphosphate (R00619, EC 2.7.6.2). Catalysed by thiamine pyrophosphokinase: AUC31_17200.
  (2R)-O-Phospho-3-sulfolactate => (2R)-3-Sulfolactate. (2R)-O-Phospho-3-sulfolactate + H2O <=> (2R)-3-Sulfolactate + Orthophosphate (R05789, EC 3.1.3.71). Catalysed by 2-phosphosulfolactate phosphatase: AUC31_13180.
  3-Aminopropanal => beta-Alanine. 3-Aminopropanal + NAD+ + H2O <=> beta-Alanine + NADH + H+ (R00904, EC 1.2.1.3). Catalysed by aldehyde dehydrogenase (NAD+): AUC31_16535.
  [Lipoyl-carrier protein E2]-N6-octanoyl-L-lysine => Enzyme N6-(dihydrolipoyl)lysine. [Lipoyl-carrier protein E2]-N6-octanoyl-L-lysine + [Fe-S] cluster scaffold protein carrying a [4Fe-4S]2+ cluster + 2 S-Adenosyl-L-methionine + 2 Reduced [2Fe-2S] ferredoxin + 8 H+ <=> Enzyme N6-(dihydrolipoyl)lysine + [Fe-S] cluster scaffold protein + 2 Hydrogen sulfide + 4 Fe2+ + 2 L-Methionine + 2 5'-Deoxyadenosine + 2 Oxidized [2Fe-2S] ferredoxin (R12423, EC 2.8.1.8). Catalysed by lipoyl synthase: AUC31_13445.
  D-Ribose 5-phosphate + D-Glyceraldehyde 3-phosphate + L-Glutamine => Pyridoxal phosphate. D-Ribose 5-phosphate + D-Glyceraldehyde 3-phosphate + L-Glutamine <=> Pyridoxal phosphate + L-Glutamate + 3 H2O + Orthophosphate (R10089, EC 4.3.3.6). Catalysed by pyridoxal 5'-phosphate synthase pdxS subunit: AUC31_10235; pyridoxal 5'-phosphate synthase pdxT subunit: AUC31_10230.
  Chorismate => 4-Amino-4-deoxychorismate. Chorismate + L-Glutamine <=> 4-Amino-4-deoxychorismate + L-Glutamate (R01716, EC 2.6.1.85). Catalysed by para-aminobenzoate synthetase component II: AUC31_11070; para-aminobenzoate synthetase / 4-amino-4-deoxychorismate lyase: AUC31_11075.
  4-Amino-4-deoxychorismate => 4-Aminobenzoate. 4-Amino-4-deoxychorismate <=> 4-Aminobenzoate + Pyruvate (R05553, EC 4.1.3.38). Catalysed by para-aminobenzoate synthetase / 4-amino-4-deoxychorismate lyase: AUC31_11075.
  Phylloquinone => Phylloquinol. Phylloquinone + NADH + H+ <=> Phylloquinol + NAD+ (R03816, EC 1.6.5.2). Catalysed by NAD(P)H dehydrogenase (quinone): AUC31_07995; NAD(P)H dehydrogenase (quinone): AUC31_11930.
  Heme => Heme O. Heme + H2O + trans,trans-Farnesyl diphosphate <=> Heme O + Diphosphate (R07411, EC 2.5.1.141). Catalysed by heme o synthase: AUC31_11340, AUC31_16835.
  Heme O => Heme A. Heme O + H2O + 2 Acceptor <=> Heme A + 2 Reduced acceptor (R07412, EC 1.17.99.9). Catalysed by heme a synthase: AUC31_16830.
  GTP => 7,8-Dihydroneopterin 3'-triphosphate. GTP + H2O <=> 7,8-Dihydroneopterin 3'-triphosphate + Formate (R00424, EC 3.5.4.16). Catalysed by GTP cyclohydrolase IA: AUC31_00655.
  7,8-Dihydroneopterin 3'-triphosphate => 6-Pyruvoyltetrahydropterin. 7,8-Dihydroneopterin 3'-triphosphate <=> 6-Pyruvoyltetrahydropterin + Triphosphate (R04286, EC 4.2.3.12). Catalysed by 6-pyruvoyltetrahydropterin/6-carboxytetrahydropterin synthase: AUC31_03555.
  4-Methyl-5-(2-phosphooxyethyl)thiazole + 4-Amino-5-hydroxymethyl-2-methylpyrimidine diphosphate => Thiamin monophosphate. 4-Amino-5-hydroxymethyl-2-methylpyrimidine diphosphate + 4-Methyl-5-(2-phosphooxyethyl)thiazole <=> Diphosphate + Thiamin monophosphate (R03223, EC 2.5.1.3). Catalysed by thiamine-phosphate pyrophosphorylase: thiE.
  Menaquinone => Menaquinol. Menaquinone + H+ + NADH <=> Menaquinol + NAD+ (R02964, EC 1.6.5.2). Catalysed by NAD(P)H dehydrogenase (quinone): AUC31_07995; NAD(P)H dehydrogenase (quinone): AUC31_11930.
  NAD+ => NADP+. ATP + NAD+ <=> ADP + NADP+ (R00104, EC 2.7.1.23). Catalysed by NAD+ kinase: ppnK (AUC31_16455).
  Dihydrofolate <=> Folate. Dihydrofolate + NAD+ <=> Folate + NADH + H+ (R02235, EC 1.5.1.3). Catalysed by dihydrofolate reductase: AUC31_01080.
  Folate => Tetrahydrofolate. Tetrahydrofolate + 2 NAD+ <=> Folate + 2 NADH + 2 H+ (R00937, EC 1.5.1.3). Catalysed by dihydrofolate reductase: AUC31_01080.
  Tetrahydrofolate <=> THF-L-glutamate. ATP + Tetrahydrofolate + L-Glutamate <=> ADP + Orthophosphate + THF-L-glutamate (R00942, EC 6.3.2.17). Catalysed by dihydrofolate synthase / folylpolyglutamate synthase: AUC31_03115.
  Folate => Tetrahydrofolate. Tetrahydrofolate + 2 NADP+ <=> Folate + 2 NADPH + 2 H+ (R00940, EC 1.5.1.3). Catalysed by dihydrofolate reductase: AUC31_01080.
  Dihydrofolate <=> Folate. Dihydrofolate + NADP+ <=> Folate + NADPH + H+ (R02236, EC 1.5.1.3). Catalysed by dihydrofolate reductase: AUC31_01080.
  UDP-glucuronate <=> UDP-D-galacturonate (R01385, EC 5.1.3.6). Catalysed by UDP-glucuronate 4-epimerase: AUC31_14935.
  Thiamine => 5-(2-Hydroxyethyl)-4-methylthiazole + 4-Amino-5-hydroxymethyl-2-methylpyrimidine. Thiamine + H2O <=> 4-Amino-5-hydroxymethyl-2-methylpyrimidine + 5-(2-Hydroxyethyl)-4-methylthiazole + H+ (R02133, EC 3.5.99.2). Catalysed by thiaminase (transcriptional activator TenA): AUC31_14405.
  5-(2-Hydroxyethyl)-4-methylthiazole => 4-Methyl-5-(2-phosphooxyethyl)thiazole. ATP + 5-(2-Hydroxyethyl)-4-methylthiazole <=> ADP + 4-Methyl-5-(2-phosphooxyethyl)thiazole (R04448, EC 2.7.1.50). Catalysed by hydroxyethylthiazole kinase: AUC31_14410.
  Enzyme N6-(dihydrolipoyl)lysine <=> Enzyme N6-(lipoyl)lysine. Enzyme N6-(dihydrolipoyl)lysine + NAD+ <=> Enzyme N6-(lipoyl)lysine + NADH + H+ (R07618, EC 1.8.1.4). Catalysed by dihydrolipoyl dehydrogenase: AUC31_02110, AUC31_02275, AUC31_16745.
  Pyridoxal <=> Pyridoxal phosphate. ATP + Pyridoxal <=> ADP + Pyridoxal phosphate (R00174, EC 2.7.1.35). Catalysed by pyridoxine kinase: AUC31_13815.
  L-Methionine => S-Adenosyl-L-methionine. Orthophosphate + Diphosphate + S-Adenosyl-L-methionine <=> ATP + L-Methionine + H2O (R00177, EC 2.5.1.6). Catalysed by S-adenosylmethionine synthetase: AUC31_03855.
  Nicotinate => Nicotinate D-ribonucleotide. Nicotinate D-ribonucleotide + Diphosphate + ADP + Orthophosphate <=> Nicotinate + 5-Phospho-alpha-D-ribose 1-diphosphate + ATP + H2O + H+ (R01724, EC 6.3.4.21). Catalysed by nicotinate phosphoribosyltransferase: AUC31_05530.
  Cob(I)alamin => Cobamide coenzyme. ATP + Cob(I)alamin <=> Triphosphate + Cobamide coenzyme (R01492, EC 2.5.1.17). Catalysed by cob(I)alamin adenosyltransferase: AUC31_05070, AUC31_06060, AUC31_13950.
  Pyridoxine <=> Pyridoxine phosphate. ATP + Pyridoxine <=> ADP + Pyridoxine phosphate (R01909, EC 2.7.1.35). Catalysed by pyridoxine kinase: AUC31_13815.
  L-Cysteine => [Enzyme]-S-sulfanylcysteine. [Enzyme]-cysteine + L-Cysteine <=> [Enzyme]-S-sulfanylcysteine + L-Alanine (R07460, EC 2.8.1.7). Catalysed by cysteine desulfurase: AUC31_02865, AUC31_03610, AUC31_06185.
  Octanoic acid => [Lipoyl-carrier protein E2]-N6-octanoyl-L-lysine. ATP + Octanoic acid + Lipoyl-carrier protein E2 <=> [Lipoyl-carrier protein E2]-N6-octanoyl-L-lysine + AMP + Diphosphate (R12429, EC 6.3.1.20). Catalysed by lipoate---protein ligase: AUC31_04665.
  7,8-Dihydrobiopterin => Tetrahydrobiopterin. Tetrahydrobiopterin + NADP+ <=> 7,8-Dihydrobiopterin + NADPH + H+ (R11765, EC 1.5.1.3). Catalysed by dihydrofolate reductase: AUC31_01080.
  THF-polyglutamate <=> THF-polyglutamate. ATP + THF-polyglutamate(n) + L-Glutamate <=> ADP + Orthophosphate + THF-polyglutamate(n+1) (R04241, EC 6.3.2.17). Catalysed by dihydrofolate synthase / folylpolyglutamate synthase: AUC31_03115.

[Modules complete in this genome]
  Riboflavin biosynthesis, plants and bacteria, GTP => riboflavin/FMN/FAD (M00125)
  Tetrahydrofolate biosynthesis, GTP => THF (M00126)
  Adenine ribonucleotide biosynthesis, IMP => ADP,ATP (M00049)
  Pyrimidine ribonucleotide biosynthesis, UMP => UDP/UTP,CDP/CTP (M00052)
  C1-unit interconversion, prokaryotes (M00140)
  NAD biosynthesis, aspartate => quinolinate => NAD (M00115)
  Menaquinone biosynthesis, chorismate (+ polyprenyl-PP) => menaquinol (M00116)
  Pantothenate biosynthesis, valine/L-aspartate => pantothenate (M00119)
  Coenzyme A biosynthesis, pantothenate => CoA (M00120)
  Lipoic acid biosynthesis, animals and bacteria, octanoyl-ACP => dihydrolipoyl-H => dihydrolipoyl-E2 (M00883)
  Heme biosynthesis, bacteria, glutamyl-tRNA => coproporphyrin III => heme (M00926)
  Pyridoxal phosphate biosynthesis, R5P + glyceraldehyde-3P + glutamine => pyridoxal-P (M00916)
